A KEGG organism pathway
Organism: Streptococcus anginosus C238 (Prokaryotes > Bacteria > Bacilli > Streptococcus)
Genes are placed on KEGG's reference pathway by orthology. The organism may not use every step.

Genes
  atpA (SANR_0644): ATP synthase subunit alpha [K02111; EC 7.1.2.2, 7.2.2.1]
  atpD (SANR_0646): ATP synthase subunit beta [K02112; EC 7.1.2.2, 7.2.2.1]
  atpG (SANR_0645): ATP synthase subunit gamma [K02115]
  atpH (SANR_0643): ATP synthase subunit delta [K02113]
  atpC (SANR_0647): ATP synthase subunit epsilon [K02114]
  atpB (SANR_0641): ATP synthase subunit A [K02108]
  atpF (SANR_0642): proton-translocating ATPase b subunit [K02109]
  atpE (SANR_0640): ATP synthase subunit C [K02110]
  ntpA (SANR_0103): V-type H+-transporting ATPase subunit A [K02117; EC 7.1.2.2, 7.2.2.1]
  ntpB (SANR_0104): V-type ATP synthase subunit B [K02118]
  ntpC (SANR_0100): V-type sodium ATP synthase subunit C [K02119]
  ntpD (SANR_0105): V-type ATP synthase subunit D [K02120]
  ntpE (SANR_0099): V-type H+-transporting ATPase subunit E [K02121]
  ntpF (SANR_0101): V-type ATP synthase subunit F [K02122]
  SANR_0096: hypothetical protein [K02107]
  ntpI (SANR_0097): V-type H+-transporting ATPase subunit I [K02123]
  ntpK (SANR_0098): V-type H+-transporting ATPase subunit K [K02124]
  SANR_0907: hypothetical protein [K01507; EC 3.6.1.1]
  ppaC (SANR_0477): putative manganese-dependent inorganic pyrophosphatase [K15986; EC 3.6.1.1]

Name of this pathway: Oxidative phosphorylation - Streptococcus anginosus C238
KEGG pathway sanc00190
Class: Metabolism > Energy metabolism

Modules complete in this genome
  F-type ATPase, prokaryotes and chloroplasts (M00157)
  V/A-type ATPase, prokaryotes (M00159)
